# Microbial metabolism in diverse environments - Dietzia timorensis (part 2 of 2)
KEGG pathway dtm01120
Organism: Dietzia timorensis (Prokaryotes > Bacteria > Actinomycetota > Dietzia)
Derived from the reference map by orthology, which does not show that the pathway is active here.

[Further reactions]
  Porphobilinogen <=> Hydroxymethylbilane. 4 Porphobilinogen + H2O <=> Hydroxymethylbilane + 4 Ammonia (R00084, EC 2.5.1.61). Catalysed by hydroxymethylbilane synthase: BJL86_2669.
  Hydroxymethylbilane <=> Uroporphyrinogen III. Hydroxymethylbilane <=> Uroporphyrinogen III + H2O (R03165, EC 4.2.1.75). Catalysed by uroporphyrinogen-III synthase: BJL86_2965; uroporphyrinogen III methyltransferase / synthase: BJL86_2668.
  Uroporphyrinogen III <=> Precorrin 2. 2 S-Adenosyl-L-methionine + Uroporphyrinogen III <=> 2 S-Adenosyl-L-homocysteine + Precorrin 2 (R03194, EC 2.1.1.107). Catalysed by uroporphyrin-III C-methyltransferase / precorrin-2 dehydrogenase / sirohydrochlorin ferrochelatase: BJL86_1831; uroporphyrinogen III methyltransferase / synthase: BJL86_2668.
  Precorrin 2 <=> Sirohydrochlorin. Precorrin 2 + NAD+ <=> Sirohydrochlorin + NADH + H+ (R03947, EC 1.3.1.76). Catalysed by uroporphyrin-III C-methyltransferase / precorrin-2 dehydrogenase / sirohydrochlorin ferrochelatase: BJL86_1831.
  Isocitrate <=> Glyoxylate. Isocitrate <=> Succinate + Glyoxylate (R00479, EC 4.1.3.1). Catalysed by isocitrate/methylisocitrate lyase: BJL86_2732.
  3-Phospho-D-glycerate <=> 3-Phosphonooxypyruvate. 3-Phospho-D-glycerate + NAD+ <=> 3-Phosphonooxypyruvate + NADH + H+ (R01513, EC 1.1.1.95). Catalysed by D-3-phosphoglycerate dehydrogenase / 2-oxoglutarate reductase: BJL86_1940.
  D-Fructose 6-phosphate <=> D-Fructose 1,6-bisphosphate. Diphosphate + D-Fructose 6-phosphate <=> Orthophosphate + D-Fructose 1,6-bisphosphate (R00764, EC 2.7.1.90). Catalysed by ATP-dependent phosphofructokinase / diphosphate-dependent phosphofructokinase: BJL86_1955.
  D-Ribose 5-phosphate <=> 5-Phospho-alpha-D-ribose 1-diphosphate. ATP + D-Ribose 5-phosphate <=> AMP + 5-Phospho-alpha-D-ribose 1-diphosphate (R01049, EC 2.7.6.1). Catalysed by ribose-phosphate pyrophosphokinase: BJL86_2199.
  L-Serine <=> O-Acetyl-L-serine. L-Serine + Acetyl-CoA <=> O-Acetyl-L-serine + CoA (R00586, EC 2.3.1.30). Catalysed by serine O-acetyltransferase: BJL86_0165, BJL86_3142.
  Hydrogen sulfide + O-Acetyl-L-serine <=> Acetate + L-Cysteine. O-Acetyl-L-serine + Hydrogen sulfide <=> L-Cysteine + Acetate (R00897, EC 2.5.1.47). Catalysed by cysteine synthase: BJL86_0166.
  L-Serine <=> 5,10-Methylenetetrahydromethanopterin. L-Serine + 5,6,7,8-Tetrahydromethanopterin <=> 5,10-Methylenetetrahydromethanopterin + Glycine + H2O (R09099, EC 2.1.2.1). Catalysed by glycine hydroxymethyltransferase: BJL86_2125.
  2-Phospho-D-glycerate <=> 3-Phospho-D-glycerate (R01518, EC 5.4.2.11). Catalysed by 2,3-bisphosphoglycerate-dependent phosphoglycerate mutase: BJL86_2689.
  alpha-D-Glucose 6-phosphate <=> beta-D-Fructose 6-phosphate (R02740, EC 5.3.1.9). Catalysed by glucose-6-phosphate isomerase: BJL86_2310.
  Toluate <=> cis-1,2-Dihydroxy-4-methylcyclohexa-3,5-diene-1-carboxylate. Toluate + Oxygen + NADPH + H+ <=> cis-1,2-Dihydroxy-4-methylcyclohexa-3,5-diene-1-carboxylate + NADP+ (R05291, EC 1.14.12.-). Catalysed by benzoate/toluate 1,2-dioxygenase subunit alpha: BJL86_1205; benzoate/toluate 1,2-dioxygenase subunit beta: BJL86_1204; benzoate/toluate 1,2-dioxygenase reductase component: BJL86_1203.
  cis-1,2-Dihydroxy-4-methylcyclohexa-3,5-diene-1-carboxylate <=> 4-Methylcatechol. cis-1,2-Dihydroxy-4-methylcyclohexa-3,5-diene-1-carboxylate + NADP+ <=> 4-Methylcatechol + CO2 + NADPH + H+ (R05293, EC 1.3.1.67). Catalysed by dihydroxycyclohexadiene carboxylate dehydrogenase: BJL86_1202.
  3,4-Dihydroxybenzoate <=> 3-Carboxy-cis,cis-muconate. 3,4-Dihydroxybenzoate + Oxygen <=> 3-Carboxy-cis,cis-muconate (R01631, EC 1.13.11.3). Catalysed by protocatechuate 3,4-dioxygenase, alpha subunit: BJL86_0348, BJL86_2348; protocatechuate 3,4-dioxygenase, beta subunit: BJL86_0349, BJL86_2349.
  4-Hydroxybenzoate <=> 3,4-Dihydroxybenzoate. 4-Hydroxybenzoate + Oxygen + NADPH + H+ <=> 3,4-Dihydroxybenzoate + NADP+ + H2O (R01298, EC 1.14.13.2). Catalysed by p-hydroxybenzoate 3-monooxygenase: BJL86_2350.
  Benzoate <=> (1R,6S)-1,6-Dihydroxycyclohexa-2,4-diene-1-carboxylate. Benzoate + NADPH + H+ + Oxygen <=> (1R,6S)-1,6-Dihydroxycyclohexa-2,4-diene-1-carboxylate + NADP+ (R05622, EC 1.14.12.10). Catalysed by benzoate/toluate 1,2-dioxygenase subunit alpha: BJL86_1205; benzoate/toluate 1,2-dioxygenase subunit beta: BJL86_1204; benzoate/toluate 1,2-dioxygenase reductase component: BJL86_1203.
  Formaldehyde <=> Formate. Formaldehyde + NAD+ + H2O <=> Formate + NADH + H+ (R00604, EC 1.2.1.46). Catalysed by glutathione-independent formaldehyde dehydrogenase: BJL86_2926.
  Formaldehyde <=> Formate. 2 Formaldehyde + H2O <=> Formate + Methanol (R00614, EC 1.2.98.1). Catalysed by formaldehyde dismutase / methanol dehydrogenase: BJL86_1140.
  L-Aspartate 4-semialdehyde <=> (2S,4S)-4-Hydroxy-2,3,4,5-tetrahydrodipicolinate. L-Aspartate 4-semialdehyde + Pyruvate <=> (2S,4S)-4-Hydroxy-2,3,4,5-tetrahydrodipicolinate + H2O (R10147, EC 4.3.3.7). Catalysed by 4-hydroxy-tetrahydrodipicolinate synthase: BJL86_1099, BJL86_1809, BJL86_3147.
  Ectoine <=> 5-Hydroxyectoine. Ectoine + 2-Oxoglutarate + Oxygen <=> 5-Hydroxyectoine + Succinate + CO2 (R08050, EC 1.14.11.55). Catalysed by ectoine hydroxylase: BJL86_2147, BJL86_2615.
  3-Hydroxypimeloyl-CoA <=> 3-Oxopimeloyl-CoA. 3-Hydroxypimeloyl-CoA + NAD+ <=> 3-Oxopimeloyl-CoA + NADH + H+ (R05305, EC 1.1.1.35). Catalysed by 3-hydroxyacyl-CoA dehydrogenase / enoyl-CoA hydratase / 3-hydroxybutyryl-CoA epimerase: BJL86_0460, BJL86_0624, BJL86_0817.
  3-Oxopimeloyl-CoA <=> Glutaryl-CoA. 3-Oxopimeloyl-CoA + CoA <=> Glutaryl-CoA + Acetyl-CoA (R05586, EC 2.3.1.16). Catalysed by acetyl-CoA acyltransferase: BJL86_0726, BJL86_0734, BJL86_0315, BJL86_0335, BJL86_0383.
  5-Hydroxy-2-oxo-4-ureido-2,5-dihydro-1H-imidazole-5-carboxylate <=> (S)-Allantoin. 5-Hydroxy-2-oxo-4-ureido-2,5-dihydro-1H-imidazole-5-carboxylate <=> (S)-Allantoin + CO2 (R06604, EC 4.1.1.97). Catalysed by 2-oxo-4-hydroxy-4-carboxy-5-ureidoimidazoline decarboxylase: BJL86_0917.
  Urea <=> HCO3- + Ammonia. Urea + 2 H2O <=> HCO3- + 2 Ammonia (R13420, EC 3.5.1.5). Catalysed by urease: BJL86_3334; urease subunit gamma: BJL86_3336.
  Ammonia <=> L-Glutamine. ATP + L-Glutamate + Ammonia <=> ADP + Orthophosphate + L-Glutamine (R00253, EC 6.3.1.2). Catalysed by glutamine synthetase: BJL86_1308, BJL86_1325.
  Acrylic acid <=> Acrylamide. Acrylic acid + Ammonia <=> Acrylamide + H2O (R05551, EC 3.5.1.4). Catalysed by amidase: BJL86_0609, BJL86_3130.
  3'-Phosphoadenylyl sulfate <=> Adenylyl sulfate. 3'-Phosphoadenylyl sulfate + H2O <=> Adenylyl sulfate + Orthophosphate (R00508, EC 3.1.3.7). Catalysed by 3'(2'), 5'-bisphosphate nucleotidase: BJL86_2321, BJL86_2573.
  O-Succinyl-L-homoserine + Hydrogen sulfide <=> L-Homocysteine + Succinate (R01288, EC 2.5.1.-). Catalysed by O-succinylhomoserine sulfhydrylase: BJL86_2860.
  Thiosulfate <=> Sulfite. Thiosulfate + Cyanide ion <=> Sulfite + Thiocyanate (R01931, EC 2.8.1.1). Catalysed by thiosulfate/3-mercaptopyruvate sulfurtransferase: BJL86_0789, BJL86_2905.
  D-Glucose 1-phosphate <=> UDP-glucose. UTP + D-Glucose 1-phosphate <=> Diphosphate + UDP-glucose (R00289, EC 2.7.7.9). Catalysed by UTP--glucose-1-phosphate uridylyltransferase: BJL86_2264.
  UDP-glucose <=> UDP-glucuronate. UDP-glucose + H2O + 2 NAD+ <=> UDP-glucuronate + 2 NADH + 2 H+ (R00286, EC 1.1.1.22). Catalysed by UDPglucose 6-dehydrogenase: BJL86_2947.
  O-Phospho-L-serine <=> L-Serine. O-Phospho-L-serine + H2O <=> L-Serine + Orthophosphate (R00582, EC 3.1.3.3). Catalysed by phosphoserine phosphatase: BJL86_1111.
  Ethanol <=> Acetaldehyde. Ethanol + NADP+ <=> Acetaldehyde + NADPH + H+ (R00746, EC 1.1.1.2). Catalysed by alcohol dehydrogenase (NADP+): BJL86_3003.
  D-Fructose 1-phosphate <=> Glycerone phosphate. D-Fructose 1-phosphate <=> Glycerone phosphate + D-Glyceraldehyde (R02568, EC 4.1.2.13). Catalysed by fructose-bisphosphate aldolase, class II: BJL86_2887.
  D-Glucose 1-phosphate <=> alpha-D-Glucose. D-Glucose 1-phosphate + H2O <=> alpha-D-Glucose + Orthophosphate (R00947, EC 3.1.3.10). Catalysed by glucose-1-phosphatase: BJL86_0063.
  beta-D-Glucose <=> beta-D-Glucose 6-phosphate. Polyphosphate + beta-D-Glucose <=> Polyphosphate + beta-D-Glucose 6-phosphate (R02187, EC 2.7.1.63). Catalysed by polyphosphate glucokinase: BJL86_1556.
  alpha-D-Glucose <=> alpha-D-Glucose 6-phosphate. Polyphosphate + alpha-D-Glucose <=> Polyphosphate + alpha-D-Glucose 6-phosphate (R02189, EC 2.7.1.63). Catalysed by polyphosphate glucokinase: BJL86_1556.
  Butanal <=> Butanoyl-CoA. Butanal + CoA + NAD+ <=> Butanoyl-CoA + NADH + H+ (R01172, EC 1.2.1.10). Catalysed by acetaldehyde dehydrogenase: BJL86_0686.
  Benzoyl phosphate <=> Benzoate. Benzoyl phosphate + H2O <=> Benzoate + Orthophosphate (R01421, EC 3.6.1.7). Catalysed by acylphosphatase: BJL86_1874.
  Cholesterol <=> Cholest-4-en-3-one. Cholesterol + Oxygen <=> Cholest-4-en-3-one + Hydrogen peroxide (R01459, EC 1.1.3.6). Catalysed by cholesterol oxidase: BJL86_0915, BJL86_2910.
  Cholest-4-en-3-one <=> Delta4-Dafachronic acid. Cholest-4-en-3-one + 6 Reduced ferredoxin + 6 H+ + 3 Oxygen <=> Delta4-Dafachronic acid + 6 Oxidized ferredoxin + 4 H2O (R11357, EC 1.14.15.29). Catalysed by cholest-4-en-3-one 26-monooxygenase: BJL86_0735.
  Delta4-Dafachronic acid <=> (25S)-3-Oxocholest-4-en-26-oyl-CoA. ATP + Delta4-Dafachronic acid + CoA <=> AMP + Diphosphate + (25S)-3-Oxocholest-4-en-26-oyl-CoA (R10770, EC 6.2.1.42). Catalysed by 3-oxocholest-4-en-26-oate---CoA ligase: BJL86_0674, BJL86_0678, BJL86_2458, BJL86_3087.
  (25S)-3-Oxocholest-4-en-26-oyl-CoA <=> 3-Oxocholest-4,24-dien-26-oyl-CoA. (25S)-3-Oxocholest-4-en-26-oyl-CoA + Acceptor <=> 3-Oxocholest-4,24-dien-26-oyl-CoA + Reduced acceptor (R13463, EC 1.3.99.-). Catalysed by 3-oxocholest-4-en-26-oyl-CoA dehydrogenase alpha subunit: BJL86_3092; 3-oxocholest-4-en-26-oyl-CoA dehydrogenase beta subunit: BJL86_3091.
  (25R)-3-Oxocholest-4-en-26-oate <=> (25R)-3-Oxocholest-4-en-26-oyl-CoA. (25R)-3-Oxocholest-4-en-26-oate + ATP + CoA <=> (25R)-3-Oxocholest-4-en-26-oyl-CoA + AMP + Diphosphate (R13461, EC 6.2.1.42). Catalysed by 3-oxocholest-4-en-26-oate---CoA ligase: BJL86_0674, BJL86_0678, BJL86_2458, BJL86_3087.
  Pyridoxamine <=> Pyridoxal. Pyridoxamine + H2O + Oxygen <=> Pyridoxal + Ammonia + Hydrogen peroxide (R01710, EC 1.4.3.5). Catalysed by pyridoxamine 5'-phosphate oxidase: BJL86_0859.
  Pyridoxine <=> Pyridoxal. Pyridoxine + Oxygen <=> Pyridoxal + Hydrogen peroxide (R01711, EC 1.4.3.5). Catalysed by pyridoxamine 5'-phosphate oxidase: BJL86_0859.
  L-Homoserine <=> O-Phospho-L-homoserine. ATP + L-Homoserine <=> ADP + O-Phospho-L-homoserine (R01771, EC 2.7.1.39). Catalysed by homoserine kinase: BJL86_1994.
  O-Phospho-L-homoserine <=> L-Threonine. O-Phospho-L-homoserine + H2O <=> L-Threonine + Orthophosphate (R01466, EC 4.2.3.1). Catalysed by threonine synthase: BJL86_0665.
  L-Homoserine <=> L-Aspartate 4-semialdehyde. L-Homoserine + NAD+ <=> L-Aspartate 4-semialdehyde + NADH + H+ (R01773, EC 1.1.1.3). Catalysed by homoserine dehydrogenase: BJL86_1995.
  L-Homoserine <=> L-Aspartate 4-semialdehyde. L-Homoserine + NADP+ <=> L-Aspartate 4-semialdehyde + NADPH + H+ (R01775, EC 1.1.1.3). Catalysed by homoserine dehydrogenase: BJL86_1995.
  L-Homoserine <=> O-Succinyl-L-homoserine. Succinyl-CoA + L-Homoserine <=> CoA + O-Succinyl-L-homoserine (R01777, EC 2.3.1.46). Catalysed by homoserine O-acetyltransferase/O-succinyltransferase: BJL86_0977.
  Androstenedione <=> Androsta-1,4-diene-3,17-dione. Androstenedione + Acceptor <=> Androsta-1,4-diene-3,17-dione + Reduced acceptor (R09884, EC 1.3.99.4). Catalysed by 3-oxosteroid 1-dehydrogenase: BJL86_0683.
  Androsta-1,4-diene-3,17-dione <=> 9alpha-Hydroxyandrosta-1,4-diene-3,17-dione. Androsta-1,4-diene-3,17-dione + 2 Reduced ferredoxin + 2 H+ + Oxygen <=> 9alpha-Hydroxyandrosta-1,4-diene-3,17-dione + 2 Oxidized ferredoxin + H2O (R09860, EC 1.14.15.30). Catalysed by 3-ketosteroid 9alpha-monooxygenase subunit A: BJL86_0697; 3-ketosteroid 9alpha-monooxygenase subunit B: BJL86_0694.
  3-Hydroxy-9,10-secoandrosta-1,3,5(10)-triene-9,17-dione <=> 3,4-Dihydroxy-9,10-secoandrosta-1,3,5(10)-triene-9,17-dione. 3-Hydroxy-9,10-secoandrosta-1,3,5(10)-triene-9,17-dione + Reduced FMN + Oxygen <=> 3,4-Dihydroxy-9,10-secoandrosta-1,3,5(10)-triene-9,17-dione + FMN + H2O (R09819, EC 1.14.14.12). Catalysed by 3-hydroxy-9,10-secoandrosta-1,3,5(10)-triene-9,17-dione monooxygenase: BJL86_0698.
  3,4-Dihydroxy-9,10-secoandrosta-1,3,5(10)-triene-9,17-dione <=> 3-Hydroxy-5,9,17-trioxo-4,5:9,10-disecoandrosta-1(10),2-dien-4-oate. 3,4-Dihydroxy-9,10-secoandrosta-1,3,5(10)-triene-9,17-dione + Oxygen <=> 3-Hydroxy-5,9,17-trioxo-4,5:9,10-disecoandrosta-1(10),2-dien-4-oate (R04597, EC 1.13.11.25). Catalysed by 3,4-dihydroxy-9,10-secoandrosta-1,3,5(10)-triene-9,17-dione 4,5-dioxygenase: BJL86_0699.
  Links 3-Hydroxy-5,9,17-trioxo-4,5:9,10-disecoandrosta-1(10),2-dien-4-oate and 3-[(3aS,4S,7aS)-7a-Methyl-1,5-dioxo-octahydro-1H-inden-4-yl]propanoate. 3-Hydroxy-5,9,17-trioxo-4,5:9,10-disecoandrosta-1(10),2-dien-4-oate + H2O <=> 3-[(3aS,4S,7aS)-7a-Methyl-1,5-dioxo-octahydro-1H-inden-4-yl]propanoate + (2Z,4Z)-2-Hydroxyhexa-2,4-dienoate (R09883, EC 3.7.1.17). Catalysed by 4,5:9,10-diseco-3-hydroxy-5,9,17-trioxoandrosta-1(10),2-diene-4-oate hydrolase: BJL86_2839, BJL86_3316.
  3-[(3aS,4S,7aS)-7a-Methyl-1,5-dioxo-octahydro-1H-inden-4-yl]propanoate <=> 3-[(3aS,4S,7aS)-7a-Methyl-1,5-dioxo-octahydro-1H-inden-4-yl]propanoyl-CoA. ATP + 3-[(3aS,4S,7aS)-7a-Methyl-1,5-dioxo-octahydro-1H-inden-4-yl]propanoate + CoA <=> AMP + Diphosphate + 3-[(3aS,4S,7aS)-7a-Methyl-1,5-dioxo-octahydro-1H-inden-4-yl]propanoyl-CoA (R10769, EC 6.2.1.41). Catalysed by HIP---CoA ligase: BJL86_0717.
  3-[(3aS,4S,7aS)-7a-Methyl-1,5-dioxo-octahydro-1H-inden-4-yl]propanoyl-CoA <=> 3-[(3aS,4S,5R,7aS)-5-Hydroxy-7a-methyl-1-oxooctahydro-1H-inden-4-yl]propanoyl-CoA (R13475, EC 1.1.-.-). Catalysed by hydroxylacyl dehydrogenase: BJL86_0721.
  N-Succinyl-LL-2,6-diaminoheptanedioate <=> LL-2,6-Diaminoheptanedioate. N-Succinyl-LL-2,6-diaminoheptanedioate + H2O <=> Succinate + LL-2,6-Diaminoheptanedioate (R02734, EC 3.5.1.18). Catalysed by succinyl-diaminopimelate desuccinylase: BJL86_2038.
  LL-2,6-Diaminoheptanedioate <=> meso-2,6-Diaminoheptanedioate (R02735, EC 5.1.1.7). Catalysed by diaminopimelate epimerase: BJL86_1792.
  meso-2,6-Diaminoheptanedioate <=> L-Lysine. meso-2,6-Diaminoheptanedioate <=> L-Lysine + CO2 (R00451, EC 4.1.1.20). Catalysed by diaminopimelate decarboxylase: BJL86_1996.
  D-Fructose <=> D-Fructose 1-phosphate. Protein N(pi)-phospho-L-histidine + D-Fructose <=> Protein histidine + D-Fructose 1-phosphate (R03232, EC 2.7.1.202). Catalysed by fructose PTS system EIIBC or EIIC component: BJL86_1264.
  2-Carboxy-2,5-dihydro-5-oxofuran-2-acetate <=> 3-Carboxy-cis,cis-muconate (R03307, EC 5.5.1.2). Catalysed by 3-carboxy-cis,cis-muconate cycloisomerase: BJL86_0347, BJL86_2347.
  2-Carboxy-2,5-dihydro-5-oxofuran-2-acetate <=> 2-Oxo-2,3-dihydrofuran-5-acetate. 2-Carboxy-2,5-dihydro-5-oxofuran-2-acetate <=> 2-Oxo-2,3-dihydrofuran-5-acetate + CO2 (R03470, EC 4.1.1.44). Catalysed by 4-carboxymuconolactone decarboxylase: BJL86_2346, BJL86_2467; 3-oxoadipate enol-lactonase / 4-carboxymuconolactone decarboxylase: BJL86_0346.
  D-Allose 6-phosphate <=> D-Allulose 6-phosphate (R09030, EC 5.3.1.6). Catalysed by ribose 5-phosphate isomerase B: BJL86_1182.
  7-Methyl-3-oxo-6-octenoyl-CoA <=> 5-Methylhex-4-enoyl-CoA + Acetyl-CoA. 7-Methyl-3-oxo-6-octenoyl-CoA + CoA <=> 5-Methylhex-4-enoyl-CoA + Acetyl-CoA (R08091, EC 2.3.1.16). Catalysed by acetyl-CoA acyltransferase: BJL86_0726, BJL86_0734, BJL86_0315, BJL86_0335, BJL86_0383.
  (2E)-5-Methylhexa-2,4-dienoyl-CoA <=> 3-Hydroxy-5-methylhex-4-enoyl-CoA. (2E)-5-Methylhexa-2,4-dienoyl-CoA + H2O <=> 3-Hydroxy-5-methylhex-4-enoyl-CoA (R08093, EC 4.2.1.17). Catalysed by enoyl-CoA hydratase: BJL86_0807; 3-hydroxyacyl-CoA dehydrogenase / enoyl-CoA hydratase / 3-hydroxybutyryl-CoA epimerase: BJL86_0460, BJL86_0624, BJL86_0817.
  3-Hydroxy-5-methylhex-4-enoyl-CoA <=> 5-Methyl-3-oxo-4-hexenoyl-CoA. 3-Hydroxy-5-methylhex-4-enoyl-CoA + NAD+ <=> 5-Methyl-3-oxo-4-hexenoyl-CoA + NADH + H+ (R08094, EC 1.1.1.35). Catalysed by 3-hydroxyacyl-CoA dehydrogenase / enoyl-CoA hydratase / 3-hydroxybutyryl-CoA epimerase: BJL86_0460, BJL86_0624, BJL86_0817.
  5-Methyl-3-oxo-4-hexenoyl-CoA <=> 3-Methylcrotonyl-CoA. 5-Methyl-3-oxo-4-hexenoyl-CoA + CoA <=> 3-Methylcrotonyl-CoA + Acetyl-CoA (R08095, EC 2.3.1.16). Catalysed by acetyl-CoA acyltransferase: BJL86_0726, BJL86_0734, BJL86_0315, BJL86_0335, BJL86_0383.
  O-Phospho-L-serine <=> 3-Phosphonooxypyruvate. O-Phospho-L-serine + 2-Oxoglutarate <=> 3-Phosphonooxypyruvate + L-Glutamate (R04173, EC 2.6.1.52). Catalysed by phosphoserine aminotransferase: BJL86_0858.
  2,3,4,5-Tetrahydrodipicolinate <=> (2S,4S)-4-Hydroxy-2,3,4,5-tetrahydrodipicolinate. 2,3,4,5-Tetrahydrodipicolinate + NAD+ + H2O <=> (2S,4S)-4-Hydroxy-2,3,4,5-tetrahydrodipicolinate + NADH + H+ (R04198, EC 1.17.1.8). Catalysed by 4-hydroxy-tetrahydrodipicolinate reductase: BJL86_1813.
  2,3,4,5-Tetrahydrodipicolinate <=> (2S,4S)-4-Hydroxy-2,3,4,5-tetrahydrodipicolinate. 2,3,4,5-Tetrahydrodipicolinate + NADP+ + H2O <=> (2S,4S)-4-Hydroxy-2,3,4,5-tetrahydrodipicolinate + NADPH + H+ (R04199, EC 1.17.1.8). Catalysed by 4-hydroxy-tetrahydrodipicolinate reductase: BJL86_1813.
  3-Chloro-cis,cis-muconate <=> Protoanemonin. 3-Chloro-cis,cis-muconate <=> Protoanemonin + Hydrochloric acid + CO2 (R05390, EC 5.5.1.1). Catalysed by muconate cycloisomerase: BJL86_1207.
  2,3,4,5-Tetrahydrodipicolinate <=> N-Succinyl-2-L-amino-6-oxoheptanedioate. Succinyl-CoA + 2,3,4,5-Tetrahydrodipicolinate + H2O <=> CoA + N-Succinyl-2-L-amino-6-oxoheptanedioate (R04365, EC 2.3.1.117). Catalysed by 2,3,4,5-tetrahydropyridine-2,6-dicarboxylate N-succinyltransferase: BJL86_2039.
  N-Succinyl-LL-2,6-diaminoheptanedioate <=> N-Succinyl-2-L-amino-6-oxoheptanedioate. N-Succinyl-LL-2,6-diaminoheptanedioate + 2-Oxoglutarate <=> N-Succinyl-2-L-amino-6-oxoheptanedioate + L-Glutamate (R04475, EC 2.6.1.17). Catalysed by acetylornithine/N-succinyldiaminopimelate aminotransferase: BJL86_1481; N-succinyldiaminopimelate aminotransferase: BJL86_3119.
  Chloroacetaldehyde <=> Chloroacetic acid. Chloroacetaldehyde + NAD+ + H2O <=> Chloroacetic acid + NADH + H+ (R05286, EC 1.2.1.3). Catalysed by aldehyde dehydrogenase (NAD+): BJL86_0405, BJL86_0939, BJL86_2464.
  4-Methylmuconolactone <=> 3-Methyl-cis,cis-hexadienedioate (R05300, EC 5.5.1.1). Catalysed by muconate cycloisomerase: BJL86_1207.
  trans-3-Chloroallyl aldehyde <=> trans-3-Chloroacrylic acid. trans-3-Chloroallyl aldehyde + H2O <=> trans-3-Chloroacrylic acid + 2 H+ (R05237, EC 1.2.1.3). Catalysed by aldehyde dehydrogenase (NAD+): BJL86_0405, BJL86_0939, BJL86_2464.
  cis-3-Chloroallyl aldehyde <=> cis-3-Chloroacrylic acid. cis-3-Chloroallyl aldehyde + H2O <=> cis-3-Chloroacrylic acid + 2 H+ (R05238, EC 1.2.1.3). Catalysed by aldehyde dehydrogenase (NAD+): BJL86_0405, BJL86_0939, BJL86_2464.
  Fluorene <=> Fluoren-9-ol. Fluorene + Oxygen + NADH + H+ <=> Fluoren-9-ol + NAD+ + H2O (R05422, EC 1.14.12.-). Catalysed by dibenzofuran dioxygenase subunit alpha: BJL86_0371; dibenzofuran dioxygenase subunit beta: BJL86_0370.
  Fluoren-9-ol <=> Fluoren-9-one. Fluoren-9-ol + NAD+ <=> Fluoren-9-one + NADH + H+ (R05349, EC 1.1.1.256). Catalysed by 1,1a-dihydroxy-1-hydro-9-fluorenone dehydrogenase: BJL86_0372.
  Fluoren-9-one <=> 1-Hydro-1,1a-dihydroxy-9-fluorenone. Fluoren-9-one + Oxygen + H+ + NADH <=> 1-Hydro-1,1a-dihydroxy-9-fluorenone + NAD+ (R07799, EC 1.14.12.-). Catalysed by dibenzofuran dioxygenase subunit alpha: BJL86_0371; dibenzofuran dioxygenase subunit beta: BJL86_0370.
  1-Hydro-1,1a-dihydroxy-9-fluorenone <=> 2,3-Dihydroxy-2'-carboxybiphenyl. 1-Hydro-1,1a-dihydroxy-9-fluorenone + H2O <=> 2,3-Dihydroxy-2'-carboxybiphenyl + 2 H+ (R07800, EC 1.3.-.-). Catalysed by 1,1a-dihydroxy-1-hydro-9-fluorenone dehydrogenase: BJL86_0372.
  2,3-Dihydroxy-2'-carboxybiphenyl <=> 2-Hydroxy-6-oxo-6-(2-carboxyphenyl)-hexa-2,4-dienoate. 2,3-Dihydroxy-2'-carboxybiphenyl + Oxygen <=> 2-Hydroxy-6-oxo-6-(2-carboxyphenyl)-hexa-2,4-dienoate (R07801, EC 1.13.-.-). Catalysed by 2'-carboxy-2,3-dihydroxybiphenyl 1,2-dioxygenase large subunit: BJL86_0367; 2'-carboxy-2,3-dihydroxybiphenyl 1,2-dioxygenase small subunit and ferredoxin fusion protein: BJL86_0365, BJL86_0366.
  Benzoylacetyl-CoA <=> Benzoyl-CoA. Benzoylacetyl-CoA + CoA <=> Benzoyl-CoA + Acetyl-CoA (R05506, EC 2.3.1.16). Catalysed by acetyl-CoA acyltransferase: BJL86_0726, BJL86_0734, BJL86_0315, BJL86_0335, BJL86_0383.
  3-(3-Hydroxyphenyl)propanoic acid <=> 3-(2,3-Dihydroxyphenyl)propanoate. 3-(3-Hydroxyphenyl)propanoic acid + Oxygen + NADH + H+ <=> 3-(2,3-Dihydroxyphenyl)propanoate + H2O + NAD+ (R06786, EC 1.14.13.127). Catalysed by 3-(3-hydroxy-phenyl)propionate hydroxylase: BJL86_2837.
  Phenylpropanoate <=> cis-3-(Carboxy-ethyl)-3,5-cyclo-hexadiene-1,2-diol. Phenylpropanoate + Oxygen + NADH + H+ <=> cis-3-(Carboxy-ethyl)-3,5-cyclo-hexadiene-1,2-diol + NAD+ (R06782, EC 1.14.12.19). Catalysed by 3-phenylpropionate/trans-cinnamate dioxygenase ferredoxin reductase component: BJL86_0921, BJL86_2109.
  Dibenzofuran <=> 2,2',3-Trihydroxybiphenyl. Dibenzofuran + Oxygen + NADH + H+ <=> 2,2',3-Trihydroxybiphenyl + NAD+ (R05434, EC 1.14.12.-). Catalysed by dibenzofuran dioxygenase subunit alpha: BJL86_0371; dibenzofuran dioxygenase subunit beta: BJL86_0370.
  Dibenzo-p-dioxin <=> 2,2',3-Trihydroxydiphenylether. Dibenzo-p-dioxin + Oxygen + NADH + H+ <=> 2,2',3-Trihydroxydiphenylether + NAD+ (R05439, EC 1.14.12.-). Catalysed by dibenzofuran dioxygenase subunit alpha: BJL86_0371; dibenzofuran dioxygenase subunit beta: BJL86_0370.
  4-Chlorocatechol <=> 3-Chloro-cis,cis-muconate. 4-Chlorocatechol + Oxygen <=> 3-Chloro-cis,cis-muconate (R04258, EC 1.13.11.1). Catalysed by catechol 1,2-dioxygenase: BJL86_1206.
  2-Phenylacetamide <=> Phenylacetic acid. 2-Phenylacetamide + H2O <=> Phenylacetic acid + Ammonia (R02540, EC 3.5.1.4). Catalysed by amidase: BJL86_0609, BJL86_3130.
  Thiobenzamide <=> Thiobenzamide S-oxide. Thiobenzamide + Oxygen + NADPH + H+ <=> Thiobenzamide S-oxide + NADP+ + H2O (R07836, EC 1.14.13.-). Catalysed by monooxygenase: BJL86_2187, BJL86_3074.
  Thiobenzamide S-oxide <=> Thiobenzamide S,S-dioxide. Thiobenzamide S-oxide + NADPH + H+ + Oxygen <=> Thiobenzamide S,S-dioxide + NADP+ + H2O (R07837, EC 1.14.13.-). Catalysed by monooxygenase: BJL86_2187, BJL86_3074.
  Benzamide <=> Benzoate. Benzamide + H2O <=> Benzoate + Ammonia (R05590, EC 3.5.1.4). Catalysed by amidase: BJL86_0609, BJL86_3130.
  2-Fluorobenzoate <=> 2-Fluorocyclohexadiene-cis,cis-1,2-diol-1-carboxylate. 2-Fluorobenzoate + NADH + H+ + Oxygen <=> 2-Fluorocyclohexadiene-cis,cis-1,2-diol-1-carboxylate + NAD+ (R08100, EC 1.14.12.10). Catalysed by benzoate/toluate 1,2-dioxygenase subunit alpha: BJL86_1205; benzoate/toluate 1,2-dioxygenase subunit beta: BJL86_1204; benzoate/toluate 1,2-dioxygenase reductase component: BJL86_1203.
  2-Fluorobenzoate <=> 6-Fluorocyclohexadiene-cis,cis-1,2-diol-1-carboxylate. 2-Fluorobenzoate + NADH + H+ + Oxygen <=> 6-Fluorocyclohexadiene-cis,cis-1,2-diol-1-carboxylate + NAD+ (R08101, EC 1.14.12.10). Catalysed by benzoate/toluate 1,2-dioxygenase subunit alpha: BJL86_1205; benzoate/toluate 1,2-dioxygenase subunit beta: BJL86_1204; benzoate/toluate 1,2-dioxygenase reductase component: BJL86_1203.
  3-Fluorocatechol <=> 2-Fluoro-cis,cis-muconate. 3-Fluorocatechol + Oxygen <=> 2-Fluoro-cis,cis-muconate (R08114, EC 1.13.11.1). Catalysed by catechol 1,2-dioxygenase: BJL86_1206.
  4-Fluorocatechol <=> 3-Fluoro-cis,cis-muconate. 4-Fluorocatechol + Oxygen <=> 3-Fluoro-cis,cis-muconate (R08115, EC 1.13.11.1). Catalysed by catechol 1,2-dioxygenase: BJL86_1206.
  3-Fluoro-cis,cis-muconate <=> 4-Fluoromuconolactone (R08116, EC 5.5.1.1). Catalysed by muconate cycloisomerase: BJL86_1207.
  3-Fluorobenzoate <=> 3-Fluorocyclohexadiene-cis,cis-1,2-diol-1-carboxylate. 3-Fluorobenzoate + NADH + Oxygen + H+ <=> 3-Fluorocyclohexadiene-cis,cis-1,2-diol-1-carboxylate + NAD+ (R08108, EC 1.14.12.10). Catalysed by benzoate/toluate 1,2-dioxygenase subunit alpha: BJL86_1205; benzoate/toluate 1,2-dioxygenase subunit beta: BJL86_1204; benzoate/toluate 1,2-dioxygenase reductase component: BJL86_1203.
  3-Fluorocyclohexadiene-cis,cis-1,2-diol-1-carboxylate <=> 3-Fluorocatechol. 3-Fluorocyclohexadiene-cis,cis-1,2-diol-1-carboxylate + NAD+ <=> 3-Fluorocatechol + NADH + CO2 + H+ (R08111, EC 1.3.1.25). Catalysed by dihydroxycyclohexadiene carboxylate dehydrogenase: BJL86_1202.
  3-Fluorobenzoate <=> 5-Fluorocyclohexadiene-cis,cis-1,2-diol-1-carboxylate. 3-Fluorobenzoate + NADH + H+ + Oxygen <=> 5-Fluorocyclohexadiene-cis,cis-1,2-diol-1-carboxylate + NAD+ (R08109, EC 1.14.12.10). Catalysed by benzoate/toluate 1,2-dioxygenase subunit alpha: BJL86_1205; benzoate/toluate 1,2-dioxygenase subunit beta: BJL86_1204; benzoate/toluate 1,2-dioxygenase reductase component: BJL86_1203.
  5-Fluorocyclohexadiene-cis,cis-1,2-diol-1-carboxylate <=> 4-Fluorocatechol. 5-Fluorocyclohexadiene-cis,cis-1,2-diol-1-carboxylate + NAD+ <=> 4-Fluorocatechol + NADH + CO2 + H+ (R08112, EC 1.3.1.25). Catalysed by dihydroxycyclohexadiene carboxylate dehydrogenase: BJL86_1202.
  4-Fluorobenzoate <=> 4-Fluorocyclohexadiene-cis,cis-1,2-diol-1-carboxylate. 4-Fluorobenzoate + NADH + H+ + Oxygen <=> 4-Fluorocyclohexadiene-cis,cis-1,2-diol-1-carboxylate + NAD+ (R08110, EC 1.14.12.10). Catalysed by benzoate/toluate 1,2-dioxygenase subunit alpha: BJL86_1205; benzoate/toluate 1,2-dioxygenase subunit beta: BJL86_1204; benzoate/toluate 1,2-dioxygenase reductase component: BJL86_1203.
  4-Fluorocyclohexadiene-cis,cis-1,2-diol-1-carboxylate <=> 4-Fluorocatechol. 4-Fluorocyclohexadiene-cis,cis-1,2-diol-1-carboxylate + NAD+ <=> 4-Fluorocatechol + NADH + CO2 + H+ (R08113, EC 1.3.1.25). Catalysed by dihydroxycyclohexadiene carboxylate dehydrogenase: BJL86_1202.
  Tetrachlorocatechol <=> Tetrachloro-cis,cis-muconate. Tetrachlorocatechol + Oxygen <=> Tetrachloro-cis,cis-muconate (R09134, EC 1.13.11.1). Catalysed by catechol 1,2-dioxygenase: BJL86_1206.
  (R)-Lactate <=> Methylglyoxal. (R)-Lactate <=> Methylglyoxal + H2O (R09796, EC 4.2.1.130). Catalysed by D-lactate dehydratase / protein deglycase: BJL86_0430.
  5-Androstene-3,17-dione <=> Androstenedione (R09955, EC 5.3.3.1). Catalysed by steroid Delta-isomerase: BJL86_0739, BJL86_3299.
  Methanesulfonic acid <=> Sulfite. Methanesulfonic acid + Reduced FMN + Oxygen <=> FMN + Sulfite + H2O + Formaldehyde (R10206, EC 1.14.14.34, 1.14.14.5). Catalysed by FMN reductase: BJL86_1323, BJL86_1578; alkanesulfonate monooxygenase: BJL86_2960.
  3,24-Dioxocholest-4-en-26-oyl-CoA <=> 3-Oxochol-4-en-24-oyl-CoA. 3,24-Dioxocholest-4-en-26-oyl-CoA + CoA <=> 3-Oxochol-4-en-24-oyl-CoA + Propanoyl-CoA (R13467, EC 2.3.1.16). Catalysed by acetyl-CoA acyltransferase: BJL86_0726, BJL86_0734, BJL86_0315, BJL86_0335, BJL86_0383.
  3-Oxochol-4-en-24-oyl-CoA <=> 3-Oxochol-4,22-dien-24-oyl-CoA. 3-Oxochol-4-en-24-oyl-CoA + Acceptor <=> 3-Oxochol-4,22-dien-24-oyl-CoA + Reduced acceptor (R13468, EC 1.3.99.-). Catalysed by 3-oxochol-4-en-24-oyl-CoA dehydrogenase: BJL86_0668.
  (22S)-Hydroxy-3-oxochol-4-en-24-oyl-CoA <=> 3,22-Dioxochol-4-en-24-oyl-CoA. (22S)-Hydroxy-3-oxochol-4-en-24-oyl-CoA + NAD+ <=> 3,22-Dioxochol-4-en-24-oyl-CoA + NADH + H+ (R13470, EC 1.1.1.-). Catalysed by (22S)-hydroxy-3-oxochol-4-en-24-oyl-CoA dehydrogenase: BJL86_0746.
  3,22-Dioxochol-4-en-24-oyl-CoA <=> 3-Oxopregnene-20-carboxyl-CoA. 3,22-Dioxochol-4-en-24-oyl-CoA + CoA <=> 3-Oxopregnene-20-carboxyl-CoA + Acetyl-CoA (R13471, EC 2.3.1.16). Catalysed by acetyl-CoA acyltransferase: BJL86_0726, BJL86_0734, BJL86_0315, BJL86_0335, BJL86_0383.
  3-Oxo-4,17-pregnadiene-20-carboxyl-CoA <=> 17-Hydroxy-3-oxo-4-pregnene-20-carboxyl-CoA. 3-Oxo-4,17-pregnadiene-20-carboxyl-CoA + H2O <=> 17-Hydroxy-3-oxo-4-pregnene-20-carboxyl-CoA (R13473, EC 4.2.1.-). Catalysed by 3-oxo-4,17-pregnadiene-20-carboxyl-CoA hydratase alpha subunit: BJL86_0670.
  17-Hydroxy-3-oxo-4-pregnene-20-carboxyl-CoA <=> Androstenedione. 17-Hydroxy-3-oxo-4-pregnene-20-carboxyl-CoA <=> Androstenedione + Propanoyl-CoA (R13474, EC 4.1.3.-). Catalysed by 17-hydroxy-3-oxo-4-pregnene-20-carboxyl-CoA lyase: BJL86_0671.
  (2E)-3-[(3aS,4S,5R,7aS)-5-Hydroxy-7a-methyl-1-oxooctahydro-1H-inden-4-yl]prop-2-enoyl-CoA <=> 3-[(3aS,4S,5R,7aS)-5-Hydroxy-7a-methyl-1-oxooctahydro-1H-inden-4-yl]-3-hydroxypropanoyl-CoA. (2E)-3-[(3aS,4S,5R,7aS)-5-Hydroxy-7a-methyl-1-oxooctahydro-1H-inden-4-yl]prop-2-enoyl-CoA + H2O <=> 3-[(3aS,4S,5R,7aS)-5-Hydroxy-7a-methyl-1-oxooctahydro-1H-inden-4-yl]-3-hydroxypropanoyl-CoA (R13477, EC 4.2.1.-). Catalysed by enoyl-CoA hydratase: BJL86_2561.
  3-[(3aS,4S,5R,7aS)-5-Hydroxy-7a-methyl-1-oxooctahydro-1H-inden-4-yl]-3-oxopropanoyl-CoA <=> (3aS,4S,5R,7aS)-5-Hydroxy-7a-methyl-1-oxooctahydro-1H-indene-4-carboxyl-CoA + Acetyl-CoA. 3-[(3aS,4S,5R,7aS)-5-Hydroxy-7a-methyl-1-oxooctahydro-1H-inden-4-yl]-3-oxopropanoyl-CoA + CoA <=> (3aS,4S,5R,7aS)-5-Hydroxy-7a-methyl-1-oxooctahydro-1H-indene-4-carboxyl-CoA + Acetyl-CoA (R13479, EC 2.3.1.16). Catalysed by acetyl-CoA acyltransferase: BJL86_0726, BJL86_0734, BJL86_0315, BJL86_0335, BJL86_0383.
  (3aS,4S,5R,7aS)-5-Hydroxy-7a-methyl-1-oxooctahydro-1H-indene-4-carboxyl-CoA <=> (7aS)-7a-Methyl-1,5-dioxo-2,3,5,6,7,7a-hexahydro-1H-indene-4-carboxyl-CoA (R13480). Catalysed by hydroxylacyl dehydrogenase: BJL86_0721; acyl-CoA dehydrogenase: BJL86_0727.
  (3R)-2-(2-carboxyethyl)-3-methyl-6-oxocyclohex-1-ene-1-carboxyl-CoA <=> 9-Carboxy-6-methyl-3,7-dioxononanoyl-CoA. (3R)-2-(2-carboxyethyl)-3-methyl-6-oxocyclohex-1-ene-1-carboxyl-CoA + H2O <=> 9-Carboxy-6-methyl-3,7-dioxononanoyl-CoA (R13482, EC 4.1.-.-). Catalysed by COCHEA-CoA hydrolase alpha subunit: BJL86_0729; COCHEA-CoA hydrolase beta subunit: BJL86_0728.
  9-Carboxy-6-methyl-3,7-dioxononanoyl-CoA <=> 7-Carboxy-4-methyl-5-oxoheptanoyl-CoA. 9-Carboxy-6-methyl-3,7-dioxononanoyl-CoA + CoA <=> 7-Carboxy-4-methyl-5-oxoheptanoyl-CoA + Acetyl-CoA (R13483, EC 2.3.1.16). Catalysed by acetyl-CoA acyltransferase: BJL86_0726, BJL86_0734, BJL86_0315, BJL86_0335, BJL86_0383.

[Other genes on the map]
  BJL86_0316: Alpha-methylacyl-CoA racemase [K01796; EC 5.1.99.4]
  BJL86_0337: Alpha-methylacyl-CoA racemase [K01796; EC 5.1.99.4]
  BJL86_0384: Alpha-methylacyl-CoA racemase [K01796; EC 5.1.99.4]
  BJL86_2865: Alpha-methylacyl-CoA racemase [K01796; EC 5.1.99.4]
  BJL86_2107: 2Fe-2S ferredoxin [K04755]
  BJL86_2961: Alkanesulfonate monooxygenase [K17228; EC 1.14.14.35]
  BJL86_0669: Isovaleryl-CoA dehydrogenase, mitochondrial [K22822; EC 1.3.99.-]
  BJL86_0682: Enoyl-CoA hydratase 2, peroxisomal [K28218; EC 4.2.1.-]
  BJL86_0710: Short/branched chain specific acyl-CoA dehydrogena se, mitochondrial [K28221; EC 1.3.99.-]
  BJL86_0720: Acyl-CoA dehydrogenase [K28222; EC 1.3.99.-]
  BJL86_0732: Peroxisomal multifunctional enzyme type 2 [K28225; EC 1.1.-.-]
  BJL86_0730: Carnitinyl-CoA dehydratase [K28227; EC 4.1.-.-]
  BJL86_0712: Acyl-CoA dehydrogenase [K28230; EC 1.3.99.-]
  BJL86_0711: Acyl-CoA dehydrogenase [K28231; EC 1.3.99.-]
  BJL86_0713: 3-hydroxypropionyl-coenzyme A dehydratase [K28232; EC 4.2.1.-]

[Modules complete in this genome]
  Ectoine biosynthesis, aspartate => ectoine (M00033)
  Pentose phosphate pathway (Pentose phosphate cycle) (M00004)
  Pentose phosphate pathway, oxidative phase, glucose-6P => ribulose-5P (M00006)
  Pentose phosphate pathway, non-oxidative phase, fructose-6P => ribose-5P (M00007)
  Assimilatory sulfate reduction, sulfate => H2S (M00176)
  Benzoate degradation, benzoate => catechol / methylbenzoate => methylcatechol (M00551)
  Catechol ortho-cleavage, catechol => 3-oxoadipate (M00568)
  Phosphate acetyltransferase-acetate kinase pathway, acetyl-CoA => acetate (M00579)
  CAM (Crassulacean acid metabolism), dark (M00168)

[Related pathways]
  Glycolysis / Gluconeogenesis; Citrate cycle (TCA cycle); Pentose phosphate pathway; Fructose and mannose metabolism; Ascorbate and aldarate metabolism; Purine metabolism; Glycine, serine and threonine metabolism; Lysine biosynthesis; Lysine degradation; Tyrosine metabolism; Phenylalanine metabolism; Chlorocyclohexane and chlorobenzene degradation; Benzoate degradation; Fluorobenzoate degradation; Inositol phosphate metabolism; Pyruvate metabolism; Dioxin degradation; Xylene degradation; Toluene degradation; Polycyclic aromatic hydrocarbon degradation; Chloroalkane and chloroalkene degradation; Aminobenzoate degradation; Glyoxylate and dicarboxylate metabolism; Styrene degradation; Methane metabolism; Carbon fixation by Calvin cycle; Other carbon fixation pathways; Vitamin B6 metabolism; Nicotinate and nicotinamide metabolism; Limonene degradation; Pinene, camphor and geraniol degradation; Nitrogen metabolism; Sulfur metabolism; Caprolactam degradation; Steroid degradation
